28026.0 (lanl/friendlyNets): Exchange and demand reactions
Organism: Bifidobacterium pseudocatenulatum
89 reactions.

Boundary reactions, extracellular space, both ways: L-methionine R-oxide; Pb; L-alanylglycine; ala-L-Thr-L; ala-L-glu-L; Salicin; L-Proline; Na+; Cd2+; GLUM; D-Fructose; H2O; Cu2+; H+; L-Leucine; D-Mannitol; Cys-Gly; NH3; Ni2+; Maltose; K+; Glycerol; Gly-Met; Phosphate; L-Methionine; Zn2+; ala-L-asp-L; Sucrose; Melibiose; Dulcose; Gly-Phe; L-Arginine; D-Methionine; N-Acetyl-D-glucosamine; Gly-Cys; Ursin; XAN; Gly-Gln; Allantoin; Riboflavin; Amylotriose; Sorbitol; Cytosine; D-Mannose; Thiamin; Fe2+; L-Tryptophan; Gly-Tyr; Mn2+; Co2+; L-Methionine S-oxide; Cl-; Hg2+; Ala-Leu; gly-asp-L; D-Glucose; TRHL; HYXN; gly-pro-L; Mg; Maltohexaose; Gly-Leu; L-Tyrosine; L-Isoleucine; BIOT; gly-glu-L; Ala-Gln; Uracil; L-Glutamine; met-L-ala-L; L-Valine; gly-asn-L; Thymine; Ala-His; L-Phenylalanine; Chitobiose; Ala-Ala; fe3; CO2.

Boundary reactions, cytosol, leaves the system: Biomass; glycogen(n-1); S-Adenosyl-4-methylthio-2-oxobutanoate.

Boundary reactions, extracellular space, enters the system: Folate; GSH; Ca2+; 8-Amino-7-oxononanoate; Heme; 1,2-Diacyl-sn-glycerol dioctadecanoyl.

Boundary reactions, extracellular space, leaves the system: 7-8-Diaminononanoate.